Organism: Saccharomyces cerevisiae S288C
Source: YMDB

Proteins
Probable 1-acyl-sn-glycerol-3-phosphate acyltransferase (SLC1, YDL052C, P33333); Glycerol-3-phosphate O-acyltransferase 1 (GPT1, YBL011W, P32784); Glycerol-3-phosphate O-acyltransferase 2 (GPT2, YKR067W, P36148); Lysophospholipid acyltransferase (ALE1, YOR175C, Q08548); CDP-diacylglycerol--glycerol-3-phosphate 3-phosphatidyltransferase (PGS1, YCL004W, P25578); Phosphatidate cytidylyltransferase (CDS1, YBR029C, P38221); Cardiolipin synthase (CRD1, YDL142C, Q07560); Lipase 5 (TGL5, YOR081C, Q12043); Lipase 4 (TGL4, YKR089C, P36165); Phosphatidylglycerophosphatase GEP4, mitochondrial (GEP4, YHR100C, P38812); Taz1p (N1NWI7); Cld1p (N1P9W4); Mitochondrial distribution and morphology protein 35 (MDM35, YKL053C-A, O60200); Mitochondrial distribution and morphology protein 10 (MDM10, YAL010C, P18409); Maintenance of mitochondrial morphology protein 1 (MMM1, YLL006W, P41800); Mitochondrial distribution and morphology protein 34 (MDM34, YGL219C, P53083); Phosphatidate cytidylyltransferase, mitochondrial (TAM41, YGR046W, P53230); Protein UPS1, mitochondrial (UPS1, YLR193C, Q05776); Lysophosphatidic acid:oleoyl-CoA acyltransferase 1 (LOA1, YPR139C, Q06508); Mitochondrial distribution and morphology protein 12 (MDM12, YOL009C, Q92328)

Metabolites
Coenzyme A; Glycerol 3-phosphate; Pyrophosphate; LPA(16:0/0:0); Cytidine triphosphate; Palmityl-CoA; Dihydroxyacetone phosphate; Cytidine monophosphate; NADPH; NADP; hexadec-2-enoyl-CoA; palmitoyl-CoA; hydron; water; phosphate; PA(16:0/16:1(9Z)); CL(15:1(11Z)/20:1(13Z)/15:1(9Z)/20:1(11Z)); 1-MLCL(0:0/16:0/16:0/16:0); 2-MLCL(16:0/16:0/16:0/0:0); CDP-DG(15:1(11Z)/20:1(13Z)); CDP-DG(15:1(9Z)/20:1(11Z)); PA(15:1(11Z)/20:1(13Z)); PGP(15:1(11Z)/20:1(13Z)); PG(15:1(11Z)/20:1(13Z)); Glycerone phosphate

Reactions of these enzymes among the pathway's metabolites
1. PA(15:1(11Z)/20:1(13Z)) + Hydrogen Ion + Cytidine triphosphate => Pyrophosphate + CDP-DG(15:1(11Z)/20:1(13Z)); enzyme: Phosphatidate cytidylyltransferase (CDS1), Phosphatidate cytidylyltransferase, mitochondrial (TAM41)
2. CDP-DG(15:1(11Z)/20:1(13Z)) + Glycerol 3-phosphate => PGP(15:1(11Z)/20:1(13Z)) + Hydrogen Ion + Cytidine monophosphate; enzyme: CDP-diacylglycerol--glycerol-3-phosphate 3-phosphatidyltransferase (PGS1)
3. PGP(15:1(11Z)/20:1(13Z)) + Water => Phosphate + PG(15:1(11Z)/20:1(13Z)); enzyme: Phosphatidylglycerophosphatase GEP4, mitochondrial (GEP4)
4. PG(15:1(11Z)/20:1(13Z)) + CDP-DG(15:1(9Z)/20:1(11Z)) => Cytidine monophosphate + Hydrogen Ion + CL(15:1(11Z)/20:1(13Z)/15:1(9Z)/20:1(11Z)); enzyme: Cardiolipin synthase (CRD1)
5. CL(15:1(11Z)/20:1(13Z)/15:1(9Z)/20:1(11Z)) => 1-MLCL(0:0/16:0/16:0/16:0); enzyme: Cld1p (N1P9W4)
6. 2-MLCL(16:0/16:0/16:0/0:0) => CL(15:1(11Z)/20:1(13Z)/15:1(9Z)/20:1(11Z)); enzyme: Taz1p (N1NWI7)

Pathway: Cardiolipin Biosynthesis CL(15:1(11Z)/20:1(13Z)/15:1(9Z)/20:1(11Z)) (PW012100)